A KEGG organism pathway
Organism: Francisella tularensis subsp. tularensis WY96-3418 (Prokaryotes > Bacteria > other Gammaproteobacteria > Francisella)
Derived from the reference map by orthology, which does not show that the pathway is active here.

Reactions
- beta-Alanine => Pantothenate. ATP + (R)-Pantoate + beta-Alanine <=> AMP + Diphosphate + Pantothenate (R02473, EC 6.3.2.1). Catalysed by pantoate--beta-alanine ligase: panC (FTW_0498).
- L-Aspartate => beta-Alanine. L-Aspartate <=> beta-Alanine + CO2 (R00489, EC 4.1.1.11, 4.1.1.15). Catalysed by aspartate 1-decarboxylase: panD (FTW_0497); glutamate decarboxylase: FTW_0076.

Name of this pathway: beta-Alanine metabolism - Francisella tularensis subsp. tularensis WY96-3418
KEGG pathway ftw00410
Class: Metabolism > Metabolism of other amino acids
